Drug metabolism - cytochrome P450 in an organism or community that the file does not name
Subsystem of Lactobacillus_SEED_model (SystemsBioinformatics/pub-data), a genome-scale metabolic model of an organism or community that the file does not name. It holds 3 reactions and 5 genes.
The model file names no subsystems; reactions are grouped by the subsystem or pathway that their identifiers have in BiGG, VMH, KEGG or MetaCyc, so a group may be only a fragment of its pathway.

- NAD + 4-Hydroxy-5-phenyltetrahydro-1,3-oxazin-2-one ⇌ H+ + NADH + 5-Phenyl-1,3-oxazinane-2,4-dione in the cytosol_0. 4 hydroxy 5 phenyltetrahydro 1 3 oxazin 2 one NAD plus oxidoreductase (EC 1.1.1.1), encoded by NC_004567.2_prot_YP_004888365.1_272 or NC_004567.2_prot_YP_004889483.1_1378 or NC_004567.2_prot_YP_004891130.1_2992 or NC_004567.2_prot_YP_004890476.1_2362 or NC_004567.2_prot_YP_004890618.1_2496. PROTEIN_ASSOCIATION:(NC_004567.2_prot_YP_004888365.1_272 or NC_004567.2_prot_YP_004889483.1_1378 or NC_004567.2_prot_YP_004891130.1_2992 or NC_004567.2_prot_YP_004890476.1_2362 or NC_004567.2_prot_YP_004890618.1_2496)
- H+ + NADH + Aldophosphamide ⇌ NAD + Alcophosphamide in the cytosol_0. alcophosphamide NAD plus oxidoreductase (EC 1.1.1.1), encoded by NC_004567.2_prot_YP_004890476.1_2362 or NC_004567.2_prot_YP_004891130.1_2992 or NC_004567.2_prot_YP_004889483.1_1378 or NC_004567.2_prot_YP_004888365.1_272 or NC_004567.2_prot_YP_004890618.1_2496. PROTEIN_ASSOCIATION:(NC_004567.2_prot_YP_004890476.1_2362 or NC_004567.2_prot_YP_004891130.1_2992 or NC_004567.2_prot_YP_004889483.1_1378 or NC_004567.2_prot_YP_004888365.1_272 or NC_004567.2_prot_YP_004890618.1_2496)
- NAD + 2-Phenyl-1,3-propanediol monocarbamate ⇌ H+ + NADH + 3-Carbamoyl-2-phenylpropionaldehyde in the cytosol_0. 2 phenyl 1 3 propanediol monocarbamate NAD plus oxidoreductase (EC 1.1.1.1), encoded by NC_004567.2_prot_YP_004890618.1_2496 or NC_004567.2_prot_YP_004891130.1_2992 or NC_004567.2_prot_YP_004890476.1_2362 or NC_004567.2_prot_YP_004889483.1_1378 or NC_004567.2_prot_YP_004888365.1_272. PROTEIN_ASSOCIATION:(NC_004567.2_prot_YP_004890618.1_2496 or NC_004567.2_prot_YP_004891130.1_2992 or NC_004567.2_prot_YP_004890476.1_2362 or NC_004567.2_prot_YP_004889483.1_1378 or NC_004567.2_prot_YP_004888365.1_272)